One subsystem of SRR9275336.asm1 (Gibbons-Lab/2021_microbiome_course_data), a genome-scale metabolic model of an organism or community that the file does not name: 13 reactions and 13 genes.
The model file names no subsystems; reactions are grouped by the subsystem or pathway that their identifiers have in BiGG, VMH, KEGG or MetaCyc, so a group may be only a fragment of its pathway.

reaction | equation | compartment | EC | gene rule | PMID
3-sulfino-alanine transaminase (irreversible) | 3-Sulfino-L-alanine + 2-Oxoglutarate + H+ <=> 3-Sulfinopyruvate + L-Glutamate | cytosol | 2.6.1.1 | k141_84_7 | -
Alanyl aminopeptidase (cys-gly) | Cys Gly + H2O => L-Cysteine + Glycine | cytosol | 3.4.11.1, 3.4.11.2, 3.4.11.23, 3.4.13.-, 3.4.13.18 | k141_52_120 or k141_52_147 or k141_65_23 | -
Cysteine Desulfhydrase | L-Cysteine + H2O => Hydrogen sulfide + Ammonium + Pyruvate | cytosol | 4.4.1.1, 4.4.1.28, 4.4.1.8 | k141_66_16 or k141_79_17 or k141_95_168 or k141_95_52 | -
Cysteine synthase | O-Acetyl-L-serine + Hydrogen sulfide => Acetate + L-Cysteine + H+ | cytosol | 2.5.1.47, 2.5.1.65 | k141_66_15 or k141_74_32 | -
Cysteine desulfurase | L-Cysteine <=> L-Alanine + Sulfur | cytosol | - | k141_52_120 | -
Cysteine transaminase | 2-Oxoglutarate + L-Cysteine => L-Glutamate + Mercaptopyruvate | cytosol | 2.6.1.1, 2.6.1.3 | k141_84_7 or k141_95_204 | -
Cysteine synthase | O-Acetyl-L-serine + Hydrogen sulfide => Acetate + L-Cysteine + H+ | cytosol | 2.5.1.47, 2.5.1.65 | k141_66_15 | -
ASPA2 | 3-Sulfino-L-alanine + 2-Oxoglutarate + H+ => 3-Sulfinopyruvate + L-Glutamate | cytosol | - | k141_84_7 | -
Phosphoadenylyl-sulfate reductase (thioredoxin) | 3'-Phosphoadenylyl sulfate + Reduced thioredoxin => 2 H+ + Adenosine 3',5'-bisphosphate + Sulfite + Oxidized thioredoxin | cytosol | 1.8.4.8 | k141_29_14 | -
Serine O-acetyltransferase | Acetyl-CoA + L-Serine <=> O-Acetyl-L-serine + CoA | cytosol | 2.3.1.30 | k141_45_17 | -
Cysteine synthase  Thiosulfate | O-Acetyl-L-serine + Reduced thioredoxin + Thiosulfate => Acetate + L-Cysteine + H+ + Sulfite + Oxidized thioredoxin | cytosol | 2.5.1.47, 2.5.1.49, 4.2.99.8 | k141_66_15 or k141_74_32 | -
O-acetyl-L-serine sulfhydrylase | O-Acetyl-L-serine + Thiosulfate => Acetate + S-Sulfo-L-cysteine | cytosol | 2.5.1.47 | k141_66_15 or k141_95_52 | -
S-sulfo-L-cysteine sulfite lyase | 2 Reduced glutathione + S-Sulfo-L-cysteine => L-Cysteine + Oxidized glutathione + H+ + Sulfite | cytosol | - | - | -

Genes: k141_84_7, k141_66_15, k141_74_32, k141_52_120, k141_52_147, k141_65_23, k141_66_16, k141_79_17, k141_95_168, k141_95_52, k141_95_204, k141_29_14, k141_45_17

Subsystem: Cysteine Metabolism